1267754.3 (emmamglass/Bacterial_Pathogens_GENRE_Database): Nitrogen metabolism
Organism: Corynebacterium urealyticum DSM 7111
6 reactions and 10 genes.
The model file names no subsystems; reactions are grouped by the subsystem or pathway that their identifiers have in BiGG, VMH, KEGG or MetaCyc, so a group may be only a fragment of its pathway.
The model names genes by KEGG entries, such as mana:MAMMFC1_00269. These are probably homologs, not this organism's own genes.

- N2 + 8 Reducedferredoxin + 16 H2O + 16 ATP <-> 2 NH3 + 8 Oxidizedferredoxin + H2 + 16 ADP + 16 Phosphate + 6 H+ in the cytosol. reduced ferredoxin:dinitrogen oxidoreductase (ATP-hydrolysing) (EC 1.18.6.1), encoded by mana:MAMMFC1_00269 or dku:Desku_2205.
- Carbamate + ATP <-> ADP + Carbamoylphosphate in the cytosol. ATP:carbamate phosphotransferase (EC 2.7.2.2), encoded by cua:CU7111_0952 or cua:CU7111_0953 or haxi:HAALTHF_04080n.
- Ethylnitronate + O2 + H+ + FMNH2 <-> H2O + FMN + Acetaldehyde + Nitrite in the cytosol. ethylnitronate:oxygen 2-oxidoreductase (nitrite-forming) (EC 1.13.12.16), encoded by abut:Ami103574_14870 or cur:cu1711 or cdb:CDBH8_1365.
- Nitrite + H+ + Cytochrome c2+ <-> NO + H2O + Cytochrome c3+ in the cytosol. Nitrite Reductase (No-Forming) (EC 1.7.2.1), encoded by cua:CU7111_0232.
- 2 H2O + NH3 + 6 Cytochrome c3+ <-> 7 H+ + Nitrite + 6 Cytochrome c2+ in the cytosol. ammonia:ferricytochrome-c oxidoreductase (EC 1.7.2.2), encoded by ebt:EBL_c30780.
- Oxidized azurin + H2O + NO <-> Reduced azurin + H+ + Nitrite in the cytosol. Nitric-Oxide:Oxidized Azurin Oxidoreductase (EC 1.7.2.1), encoded by cua:CU7111_0232.